One subsystem of Path2Models BMID000000142019, a genome-scale metabolic model of Deferribacter desulfuricans (strain DSM 14783 / JCM 11476 / NBRC 101012 / SSM1): 1 reaction and 5 genes.
The model assigns no subsystems; reactions are grouped by the KEGG pathway of their KEGG reaction, so a group may be only a fragment of its pathway. Arrows are two-way because the pipeline did not curate directions.

1. Acetyl-CoA:carbon-dioxide ligase (ADP-forming), EC 6.4.1.2
   H(+) + malonyl-CoA(5-) + ADP + phosphate <-> acetyl-CoA(4-) + ATP + bicarbonate  (intracellular)
   Genes: DEFDS_0456 or DEFDS_0457 or DEFDS_0579 or DEFDS_1173 or DEFDS_1227

Genes: DEFDS_0456, DEFDS_0457, DEFDS_0579, DEFDS_1173, DEFDS_1227

Subsystem: Aflatoxin biosynthesis